2702.458 (emmamglass/bacterialvaginosis_interactions): Carbon fixation in photosynthetic organisms
Organism: Gardnerella vaginalis
3 reactions and 4 genes.
The model file names no subsystems; reactions are grouped by the subsystem or pathway that their identifiers have in BiGG, VMH, KEGG or MetaCyc, so a group may be only a fragment of its pathway.
The model names genes by KEGG entries, such as gva:HMPREF0424_0902. These are probably homologs, not this organism's own genes.

reaction | equation | compartment | EC | gene rule | PMID
rxn31366_c: Transketolase, Putative | D-fructose-6-phosphate + Glyceraldehyde3-phosphate ⇌ D-Erythrose4-phosphate + D-Xylulose5-phosphate | cytosol | 2.2.1.1 | gva:HMPREF0424_0902 or apv:Apar_0129 | -
rxn31868_c: Sedoheptulose 1,7-Bisphosphate D-Glyceraldehyde-3-Phosphate-Lyase | Glycerone-phosphate + D-Erythrose4-phosphate ⇌ Sedoheptulose 1,7-bisphosphate | cytosol | 4.1.2.-, 4.1.2.13 | gvg:HMPREF0421_20056 | -
rxn15060_c: D-fructose-6-phosphate D-erythrose-4-phosphate-lyase (adding phosphate, acetyl-phosphate-forming) | 6-O-phosphonato-beta-D-fructofuranose + Phosphate → H2O + Acetylphosphate + D-Erythrose4-phosphate | cytosol | 4.1.2.22 | gvg:HMPREF0421_20576 | -